1737424.0 (lanl/friendlyNets), a genome-scale metabolic model of Blautia massiliensis (ex Durand et al. 2017): subsystems with one or two reactions
The model file names no subsystems; reactions are grouped by the subsystem or pathway that their identifiers have in BiGG, VMH, KEGG or MetaCyc, so a group may be only a fragment of its pathway.

Lysine degradation
- L-Lysine + H+ => Cadaverine + CO2 in the cytosol. L-lysine carboxy-lyase (cadaverine-forming) (EC 4.1.1.18), encoded by UEA28687.1.
- 2-Oxo-6-aminocaproate => delta1-Piperideine-2-carboxylate + H2O + H+ in the cytosol. 6-Amino-2-oxohexanoate cyclation, no gene assigned.

S-adenosyl-L-methionine cycle I
- S-Ribosylhomocysteine => Homocysteine + 4-5-dihydroxy-2-3-pentanedione in the cytosol. S-ribosylhomocysteine lyase (EC 4.4.1.21), encoded by UEA27324.1.

(aminomethyl)phosphonate degradation
- H2O + PPi => 2 Phosphate + H+ in the cytosol. diphosphate phosphohydrolase (EC 3.6.1.1), encoded by UEA28670.1 or UEA28178.1.

D-arabinose degradation II
- D-Arabinose <=> D-Ribulose in the cytosol. D-arabinose aldose-ketose-isomerase (EC 5.3.1.3), encoded by UEA28073.1.

Taurine and hypotaurine metabolism
- ATP + Acetate <=> Acetylphosphate + ADP in the cytosol. ATP:acetate phosphotransferase (EC 2.7.2.1, 2.7.2.15), encoded by UEA30012.1.
- Phosphate + Acetyl-CoA <=> CoA + Acetylphosphate in the cytosol. acetyl-CoA:phosphate acetyltransferase (EC 2.3.1.8), encoded by UEA30011.1.

Phenylalanine metabolism
- Acetaldehyde + NAD + CoA <=> NADH + Acetyl-CoA + H+ in the cytosol. acetaldehyde:NAD+ oxidoreductase (CoA-acetylating) (EC 1.2.1.10), encoded by UEA30582.1 or UEA28377.1 or UEA29552.1 or UEA28330.1 or UEA29530.1 or UEA28377.1.
- 2-Oxoglutarate + L-Phenylalanine <=> L-Glutamate + Phenylpyruvate in the cytosol. L-Phenylalanine:2-oxoglutarate aminotransferase (EC 2.6.1.1, 2.6.1.5, 2.6.1.57), encoded by UEA28292.1 or UEA28378.1 or UEA28378.1 or UEA30009.1.

L-lysine biosynthesis I
- L-Aspartate4-semialdehyde + Pyruvate => Dihydrodipicolinate + 2 H2O + H+ in the cytosol. L-Aspartate-4-semialdehyde hydro-lyase (adding pyruvate and cyclizing) (EC 4.2.1.52), encoded by UEA28373.1.

Nitrogen metabolism
- H2O + NAD + NH3 <=> Hydroxylamine + NADH + 2 H+ in the cytosol. ammonia:NAD+ oxidoreductase (EC 1.7.1.10, 1.7.99.1), encoded by UEA28545.1.
- Carbamate + 2 H+ => CO2 + NH3 in the cytosol. carbamate hydro-lyase (EC 3.5.1.110, 4.2.1.104), no gene assigned.

rubber biosynthesis
- Farnesyldiphosphate + Isopentenyldiphosphate => trans,trans,cis-Geranylgeranyl diphosphate + PPi + H+ in the cytosol. Farnesyl diphosphate:Isopentenyl diphosphate farnesyl cistransferase (EC 2.5.1.-), encoded by UEA29909.1.

Butanoate metabolism
- Butanal + NADH + H+ <=> n-Butanol + NAD in the cytosol. rxn02527 (EC 1.1.1.-), encoded by UEA27763.1.
- BDOH + NAD <=> (-)-acetoin + NADH + H+ in the cytosol. (R,R)-Butane-2,3-diol:NAD+ oxidoreductase (EC 1.1.1.4), encoded by UEA28574.1.

glycerol degradation V
- Phosphoenolpyruvate + Glycerone <=> Pyruvate + Glycerone-phosphate in the cytosol. Phosphoenolpyruvate:glycerone phosphotransferase (EC 2.7.1.121), encoded by UEA29844.1 or UEA29381.1 or UEA28016.1.

Glutathione metabolism
- H2O + Cys-Gly <=> Glycine + L-Cysteine in the cytosol. L-cysteinylglycine dipeptidase (EC 3.4.11.1, 3.4.11.2, 3.4.11.23), encoded by UEA30556.1 or UEA28165.1 or UEA28166.1 or UEA30556.1 or UEA28165.1 or UEA27992.1 or UEA29945.1.

ATP biosynthesis
- ADP [cytosol] + Phosphate [cytosol] + 4 H+ [extracellular space] <=> H2O [cytosol] + ATP [cytosol] + 3 H+ [cytosol]. F(1)-ATPase (EC 3.6.3.14, 7.1.2.2), encoded by UEA29241.1 or UEA30483.1 or UEA29240.1 or (UEA29242.1 and UEA29245.1 and UEA29244.1 and UEA29246.1 and UEA29243.1).
- ADP [cytosol] + Phosphate [cytosol] + 4 H+ [extracellular space] => H2O [cytosol] + ATP [cytosol] + 3 H+ [cytosol]. coupling factors (F0, F1 and CF1) (EC 3.6.3.14, 7.1.2.2), no gene assigned.

adenosylcobalamin biosynthesis II (aerobic)
- S-Adenosyl-L-methionine + UroporphyrinogenIII <=> Precorrin 1 + S-Adenosyl-homocysteine + H+ in the cytosol. S-adenosyl-L-methionine:uroporphyrinogen-III C-methyltransferase (EC 2.1.1.107), encoded by UEA29987.1 or UEA29989.1.
- S-Adenosyl-L-methionine + Precorrin 1 <=> S-Adenosyl-homocysteine + Precorrin 2 in the cytosol. S-adenosyl-L-methionine:precorrin-1 C-methyltransferase (EC 2.1.1.107), encoded by UEA29987.1 or UEA29989.1.

D-Alanine metabolism
- L-Alanine <=> D-Alanine in the cytosol. alanine racemase (EC 5.1.1.1), encoded by UEA27285.1.
- ATP + 2 D-Alanine => ADP + Phosphate + H+ + Ala-Ala in the cytosol. D-AlanineD-Alanine ligase (ADP-forming) (EC 6.3.2.4), encoded by UEA30594.1.

superpathway of methylglyoxal degradation
- D-Lactate + Ubiquinone-8 => Pyruvate + Ubiquinol-8 in the cytosol. D-lactate dehydrogenase (EC 1.1.-.-, 1.1.2.4, 1.1.5.-), encoded by UEA30043.1.

ophiobolin F biosynthesis
- Geranylgeranyl diphosphate + Isopentenyldiphosphate => pendp + PPi + H+ in the cytosol. geranylgeranyl-diphosphate:isopentenyl-diphosphate transtransferase (EC 2.5.1.81), encoded by UEA28359.1.

aerobic respiration I (cytochrome c)
- Succinate + Ubiquinone-8 <=> Fumarate + Ubiquinol-8 in the cytosol. fumarate reductase complex (i.e. FRD, involved in anaerobic respiration, repressed in aerobic respiration) (EC 1.3.5.1, 1.3.99.1), encoded by UEA27615.1 or UEA28353.1.

Selenocompound metabolism
- Selenide + H2O + ATP => Selenophosphate + Phosphate + AMP + 2 H+ in the cytosol. ATP:selenide, water phosphotransferase (EC 2.7.9.3), encoded by UEA29790.1.

Benzoate degradation
- 4-Carboxymuconolactone + H+ => 3-oxoadipate-enol-lactone + CO2 in the cytosol. 4-Carboxymuconolactone carboxy-lyase (EC 4.1.1.44), encoded by UEA28636.1.

Carbon fixation pathways in prokaryotes
- Fumarate + FADH2 => FAD + Succinate + H+ in the cytosol. Succinate:(acceptor) oxidoreductase (EC 1.3.99.1), encoded by UEA28353.1.

9-decynoate biosynthesis
- Decanoate + ATP + ACP => PPi + AMP + H+ + Decanoyl-ACP in the cytosol. acyl-[acyl-carrier-protein] synthetase  (n-C10:0) (EC 6.2.1.20), encoded by UEA30021.1 or UEA27681.1.

sedoheptulose bisphosphate bypass
- ATP + Sedoheptulose7-phosphate => ADP + H+ + Sedoheptulose 1,7-bisphosphate in the cytosol. ATP:Sedoheptulose 7-phosphate 1-phosphotransferase (EC 2.7.1.11), encoded by UEA29609.1 or UEA28757.1 or UEA29301.1.

enterobacterial common antigen biosynthesis
- dTDP-4-amino-4,6-dideoxy-D-galactose + 2-Oxoglutarate <=> L-Glutamate + dTDP-4-oxo-6-deoxy-D-glucose in the cytosol. dTDP-4-amino-4,6-dideoxy-D-galactose:2-oxoglutarate aminotransferase (EC 2.6.1.-, 2.6.1.33, 2.6.1.59), encoded by UEA29389.1.
- UDP-N-acetylglucosamine + Undecaprenylphosphate => UMP + Undecaprenyl diphospho N-acetyl-glucosamine in the cytosol. UDP-N-acetyl-D-glucosamine:undecaprenyl-phosphate N-acetyl-D-glucosamine phosphotransferase (EC 2.7.8.33), no gene assigned.

Xylene degradation
- NAD + CoA + Propanal <=> NADH + H+ + Propionyl-CoA in the cytosol. propanal:NAD+ oxidoreductase (CoA-acylating) (EC 1.2.1.-, 1.2.1.87), encoded by UEA28089.1.

thiamine diphosphate biosynthesis I (E. coli)
- (2R,5Z)-4-methyl-5-[2-(phosphonatooxy)ethylidene]-2,5-dihydro-1,3-thiazole-2-carboxylate + 2 H+ + 4-Amino-2-methyl-5-diphosphomethylpyrimidine => CO2 + PPi + Thiamine phosphate in the cytosol. thiamin phosphate synthase (EC 2.5.1.3), encoded by UEA28440.1.

thiazole biosynthesis II (aerobic bacteria)
- Adenylated-ThiS-Proteins + PPi => ATP + C-terminal Gly-Gly residue in the cytosol. ATP:[ThiS] adenylyltransferase (EC 2.7.7.73, 2.7.7.M15), encoded by UEA28726.1.
- C-terminal Gly-Gly residue + 2 H2O + H+ + (2R,5Z)-4-methyl-5-[2-(phosphonatooxy)ethylidene]-2,5-dihydro-1,3-thiazole-2-carboxylate => Iminoglycine + C-terminal Gly-NH-CH(2)-C(O)SH residue + 1-deoxy-D-xylulose5-phosphate in the cytosol. thiazole synthase (EC 2.8.1.10), encoded by UEA28717.1.

cytidylyl molybdenum cofactor biosynthesis
- CTP + Mo-molybdopterin <=> MCD + PPi in the cytosol. molybdenum cofactor cytidylyltransferase (EC 2.7.7.76), encoded by UEA27336.1 or UEA28612.1.

prenylated FMNH2 biosynthesis
- FMNH2 + DMAP <=> 3,3,4,5-tetramethyl-7-[(2S,3S,4R)-2,3,4-trihydroxy-5-(phosphonatooxy)pentyl]-2,3-dihydro-1H,7H-naphtho[1,8-fg]pteridine-9,11(8H,10H)-dione + Phosphate in the cytosol. rxn46694_c0 (EC 2.5.1.129), encoded by UEA27653.1.

thiazole biosynthesis I (facultative anaerobic bacteria)
- NADPH + S-Adenosyl-L-methionine + L-Tyrosine <=> p-Cresol + NADP + L-Methionine + 5'-Deoxyadenosine + Iminoglycine in the cytosol. rxn42709_c0 (EC 4.1.99.19), encoded by UEA28718.1.

reductive acetyl coenzyme A pathway I (homoacetogenic bacteria)
- Corrinoid-Fe-S-proteins + Acetyl-CoA <=> CH3-Co(III)FeSP + CoA + CO in the cytosol. acetyl-CoA:corrinoid protein O-acetyltransferase (EC 2.3.1.169), encoded by UEA29962.1.
- 2 Oxidized-ferredoxins + H2O + CO <=> 2 Reduced-ferredoxins + CO2 + 3 H+ in the cytosol. rxn40505_c0 (EC 1.2.7.4), encoded by UEA29960.1.

methylerythritol phosphate pathway I
- Oxidized-flavodoxins + H2O + 1-Hydroxy-2-methyl-2-butenyl 4-diphosphate <=> Reduced-flavodoxins + 2 H+ + 2-C-methyl-D-erythritol2-4-cyclodiphosphate in the cytosol. rxn43581_c0 (EC 1.17.7.3), encoded by UEA27781.1.

superpathway of fucose and rhamnose degradation
- 6-deoxy-alpha-L-galactopyranose <=> 6-deoxy-beta-L-galactopyranose in the cytosol. RXN0-5298 (EC 5.1.3.-, 5.1.3.29), encoded by UEA29498.1.

glycogen degradation I
- Phosphate + Maltotetraose => Glucose-1-phosphate + Amylotriose in the cytosol. maltodextrin phosphorylase (EC 2.4.1.1), encoded by UEA28506.1 or UEA29532.1.

Tryptophan metabolism
- 2-Amino-3-carboxymuconate semialdehyde => H2O + Quinolinate in the cytosol. rxn02989, no gene assigned.

L-lysine degradation VII
- H2O2 + 2-Oxo-6-aminocaproate => 5-Aminopentanoate + H2O + CO2 in the cytosol. RXN-8243, no gene assigned.

poly(ribitol phosphate) wall teichoic acid biosynthesis I (B. subtilis)
- UDP-N-acetyl-D-mannosamine + Undecaprenyl diphospho N-acetyl-glucosamine => N-Acetyl-beta-D-mannosaminyl-1,4-N-acetyl-D- glucosaminyldiphosphoundecaprenol + UDP in the cytosol. UDP-N-acetyl-D-mannosamine:N-acetyl-beta-D-glucosaminyldiphosphoundecaprenol beta-1,4-N-acetylmannosaminyltransferase (EC 2.4.1.187), no gene assigned.

trehalose biosynthesis I
- UDP + Trehalose 6-phosphate => UDP-glucose + D-glucose-6-phosphate in the cytosol. UDPglucose:D-glucose-6-phosphate 1-alpha-D-glucosyltransferase (EC 2.4.1.15), no gene assigned.

pyridoxal 5'-phosphate biosynthesis II
- L-Glutamine + ribose-5-phosphate + Glyceraldehyde3-phosphate => 3 H2O + Phosphate + Pyridoxal phosphate + L-Glutamate + H+ in the cytosol. pyridoxal 5'-phosphate synthase (glutamine hydrolyzing) (EC 4.3.3.6), no gene assigned.

L-histidine degradation V
- Pyruvate + L-Histidine => L-Alanine in the cytosol. rxn45106_c0 (EC 2.6.1.58), no gene assigned.

superpathway of pentose and pentitol degradation
- Glycolaldehyde + an oxidized electron carrier => H+ + Glycolate + A(H2) in the cytosol. rxn41185_c0 (EC 1.2.99.-), no gene assigned.

mixed acid fermentation
- Phosphate + Oxaloacetate => Phosphoenolpyruvate + H2CO3 in the cytosol. phosphate:oxaloacetate carboxy-lyase (phosphorylating) (EC 4.1.1.31), no gene assigned.

L-methionine biosynthesis I
- Dehydroalanine => 2-iminiopropanoate in the cytosol. rxn41492_c0, no gene assigned.
- H2O + 2-iminiopropanoate => NH3 + Pyruvate in the cytosol. rxn44493_c0, no gene assigned.

dissimilatory sulfate reduction II (to thiosulfate)
- Sulfite + Trithionate + A(H2) => H2S2O3 + an oxidized electron carrier in the cytosol. R186-RXN, no gene assigned.

assimilatory sulfate reduction II
- 3 H2O + H2S + 6 Oxidized-ferredoxins => 6 H+ + Sulfite + 6 Reduced-ferredoxins in the cytosol. SULFITE-REDUCTASE-FERREDOXIN-RXN (EC 1.8.7.1), no gene assigned.

L-cysteine degradation II
- L-Cysteine => H+ + H2S + Dehydroalanine in the cytosol. rxn47875_c0, no gene assigned.

cyanophycin metabolism
- [L-4-(L-arginin-2-N-yl)aspartic acid]n + ATP + L-Aspartate => Cyanophycin-aspartate + ADP + Phosphate in the cytosol. CphA (ambiguous) (EC 6.3.2.29), no gene assigned.
- ATP + L-Arginine + Cyanophycin-aspartate => ADP + Phosphate + [L-4-(L-arginin-2-N-yl)aspartic acid]n in the cytosol. cyanophycin synthase (L-arginine-adding) (EC 6.3.2.30), no gene assigned.